Benzoate degradation in Teredinibacter turnerae (strain ATCC 39867 / T7901)
Subsystem of Path2Models BMID000000141274, a genome-scale metabolic model of Teredinibacter turnerae (strain ATCC 39867 / T7901). It holds 11 reactions and 10 genes.
The model assigns no subsystems; reactions are grouped by the KEGG pathway of their KEGG reaction, so a group may be only a fragment of its pathway. Arrows are two-way because the pipeline did not curate directions.

- H2O + crotonoyl-CoA(4-) ⇌ (S)-3-hydroxybutanoyl-CoA(4-) in the intracellular. (S)-3-Hydroxybutanoyl-CoA hydro-lyase (EC 4.2.1.-, 4.2.1.116, 4.2.1.17, 4.2.1.55), encoded by TERTU_1620.
- H(+) + acetoacetyl-CoA(4-) + NADPH ⇌ (S)-3-hydroxybutanoyl-CoA(4-) + NADP(+) in the intracellular. (S)-3-Hydroxybutanoyl-CoA:NADP+ oxidoreductase (EC 1.1.1.157, 1.1.1.35), encoded by TERTU_1620.
- CoA + acetoacetyl-CoA(4-) ⇌ 2 acetyl-CoA(4-) in the intracellular. Acetyl-CoA:acetyl-CoA C-acetyltransferase (EC 2.3.1.16, 2.3.1.9), encoded by TERTU_3669.
- CoA + 3-oxoadipyl-CoA(5-) ⇌ acetyl-CoA(4-) + succinyl-CoA(5-) in the intracellular. Succinyl-CoA:acetyl-CoA C-acyltransferase (EC 2.3.1.-, 2.3.1.16, 2.3.1.174), encoded by TERTU_1621.
- H(+) + NADH(2-) + acetyl-CoA(4-) ⇌ CoA + acetaldehyde + NAD(+) in the intracellular. acetaldehyde:NAD+ oxidoreductase (CoA-acetylating) (EC 1.2.1.10), encoded by TERTU_0505 or TERTU_1282.
- pyruvate + acetaldehyde ⇌ 4-hydroxy-2-oxopentanoate in the intracellular. 4-hydroxy-2-oxopentanoate pyruvate-lyase (acetaldehyde-forming) (EC 4.1.3.39), encoded by TERTU_1283.
- H2O + 2-Hydroxy-2,4-pentadienoate ⇌ 4-hydroxy-2-oxopentanoate in the intracellular. R02601 (EC 4.2.1.-, 4.2.1.80), encoded by TERTU_1258.
- H(+) + NADH(2-) + benzene + dioxygen ⇌ cis-1,2-dihydrobenzene-1,2-diol + NAD(+) in the intracellular. benzene,NADH:oxygene 1,2-oxidoreductase (EC 1.14.12.3), encoded by TERTU_1277.
- H2O + 4-hydroxybenzoyl-CoA(4-) ⇌ H(+) + CoA + 4-hydroxybenzoate in the intracellular. 4-Hydroxybenzoyl-CoA hydrolase (EC 3.1.2.23), encoded by TERTU_3433.
- diphosphate(3-) + AMP + 4-hydroxybenzoyl-CoA(4-) ⇌ CoA + 4-hydroxybenzoate + ATP in the intracellular. 4-Hydroxybenzoate:CoA ligase (AMP-forming) (EC 6.2.1.27), encoded by TERTU_3433.
- H(+) + 4-Carboxy-2-hydroxymuconate semialdehyde ⇌ 3,4-dihydroxybenzoate + dioxygen in the intracellular. Protocatechuate:oxygen 4,5-oxidoreductase (decyclizing) (EC 1.13.11.8), encoded by TERTU_1262.

Genes: TERTU_1620, TERTU_3669, TERTU_3433, TERTU_1283, TERTU_1258, TERTU_1262, TERTU_1621, TERTU_0505, TERTU_1282, TERTU_1277